AGORA2 Pseudomonas aeruginosa 9BR: Purine synthesis
Organism: Pseudomonas aeruginosa 9BR
12 reactions and 16 genes.
Reactions are grouped by the subsystem they have in other AGORA2 strains.

1. adenylsuccinate lyase, EC 4.3.2.2
   N6-(1,2-Dicarboxyethyl)-AMP <-> AMP + Fumarate  (cytoplasm)
   Genes: WP_019371555.1 or GW5_RS0120250 or WP_003092055.1 or GW5_RS0115255 or WP_003090442.1 or WP_019371555.1 or GW5_RS0120250 or WP_003092055.1 or GW5_RS0115255 or WP_003090442.1

2. adenylosuccinate lyase, EC 4.3.2.2
   (S)-2-[5-Amino-1-(5-phospho-D-ribosyl)imidazole-4-carboxamido]succinate <-> 5-Amino-1-(5-Phospho-D-ribosyl)imidazole-4-carboxamide + Fumarate  (cytoplasm)
   Genes: WP_003090442.1 or WP_003092055.1 or GW5_RS0115255 or GW5_RS0120250 or WP_019371555.1 or WP_019371555.1 or GW5_RS0120250 or GW5_RS0115255 or WP_003092055.1 or WP_003090442.1

3. Phosphoribosylaminoimidazolecarboxamide Formyltransferase, EC 2.1.2.3
   10-Formyltetrahydrofolate + 5-Amino-1-(5-Phospho-D-ribosyl)imidazole-4-carboxamide <-> 5-Formamido-1-(5-phospho-D-ribosyl)imidazole-4-carboxamide + 5,6,7,8-Tetrahydrofolate  (cytoplasm)
   Genes: 1051005.3.5614_12.peg

4. IMP Cyclohydrolase, EC 2.1.2.3, 3.5.4.10
   H2O + IMP <-> 5-Formamido-1-(5-phospho-D-ribosyl)imidazole-4-carboxamide  (cytoplasm)
   Genes: 1051005.3.5614_12.peg

5. Glutamine Phosphoribosyldiphosphate Amidotransferase, EC 2.4.2.14
   L-glutamine + H2O + 5-Phospho-alpha-D-ribose 1-diphosphate -> L-glutamate + Diphosphate + 5-Phospho-beta-D-ribosylamine  (cytoplasm)
   Genes: 1051005.3.3615.peg

6. phosphoribosylglycinamide synthetase, EC 6.3.4.13
   ATP + Glycine + 5-Phospho-beta-D-ribosylamine -> ADP + N1-(5-Phospho-D-ribosyl)glycinamide + H+ + phosphate  (cytoplasm)
   Genes: 1051005.3.5615.peg

7. phosphoribosylglycinamide formyltransferase, irreversible, EC 2.1.2.2
   10-Formyltetrahydrofolate + N1-(5-Phospho-D-ribosyl)glycinamide -> N2-Formyl-N1-(5-phospho-D-ribosyl)glycinamide + H+ + 5,6,7,8-Tetrahydrofolate  (cytoplasm)
   Genes: 1051005.3.1062_3.peg

8. Phosphoribosylformylglycinamidine Synthase, EC 6.3.5.3
   ATP + N2-Formyl-N1-(5-phospho-D-ribosyl)glycinamide + L-glutamine + H2O -> ADP + 2-(Formamido)-N1-(5-phospho-D-ribosyl)acetamidine + L-glutamate + H+ + phosphate  (cytoplasm)
   Genes: 1051005.3.4276_5_6.peg or 1051005.3.4276_5_6.peg

9. phosphoribosylaminoimidazole synthase, EC 6.3.3.1
   ATP + 2-(Formamido)-N1-(5-phospho-D-ribosyl)acetamidine -> ADP + 5-amino-1-(5-phospho-D-ribosyl)imidazole + 2 H+ + phosphate  (cytoplasm)
   Genes: 1051005.3.1063_8.peg

10. Phosphoribosylaminoimidazole carboxylase, EC 4.1.1.21
   5-amino-1-(5-phospho-D-ribosyl)imidazole + ATP + Bicarbonate -> 5-amino-1-(5-phospho-D-ribosyl)imidazole-4-carboxylate + ADP + H+ + phosphate  (cytoplasm)
   Genes: 1051005.3.6219_9.peg or 1051005.3.6220_22.peg

11. phosphoribosylaminoimidazolesuccinocarboxamide synthase, EC 6.3.2.6
   5-amino-1-(5-phospho-D-ribosyl)imidazole-4-carboxylate + L-aspartate + ATP -> (S)-2-[5-Amino-1-(5-phospho-D-ribosyl)imidazole-4-carboxamido]succinate + ADP + H+ + phosphate  (cytoplasm)
   Genes: 1051005.3.1126_10.peg

12. GAR transformylase-T, EC 2.1.2.-
   ATP + Formate + N1-(5-Phospho-D-ribosyl)glycinamide -> ADP + N2-Formyl-N1-(5-phospho-D-ribosyl)glycinamide + H+ + phosphate  (cytoplasm)
   Genes: GW5_RS0121445 or WP_003092658.1

Genes: WP_019371555.1, GW5_RS0120250, WP_003092055.1, GW5_RS0115255, WP_003090442.1, 1051005.3.5614_12.peg, 1051005.3.6219_9.peg, 1051005.3.6220_22.peg, 1051005.3.1062_3.peg, GW5_RS0121445, WP_003092658.1, 1051005.3.3615.peg, 1051005.3.5615.peg, 1051005.3.1063_8.peg, 1051005.3.1126_10.peg, 1051005.3.4276_5_6.peg